1A01 (sirno/niche_expansion_data): Fatty acid activation
Organism: an organism or community that the file does not name
3 reactions and 3 genes.
The model file names no subsystems; reactions are grouped by the subsystem or pathway that their identifiers have in BiGG, VMH, KEGG or MetaCyc, so a group may be only a fragment of its pathway.

1. Fatty acid  CoA ligase  hexadecanoate (FACOAL160), EC 6.2.1.3
   ATP + CoA + Hexadecanoate (n-C16:0) → AMP + Palmitoyl-CoA (n-C16:0CoA) + Diphosphate  (cytosol)
   Genes: SEED_fig_666_1450_peg_1578 or SEED_fig_666_1450_peg_1824 or SEED_fig_666_1450_peg_2172

2. Fatty acid  CoA ligase  hexadecenoate (FACOAL161)
   ATP + CoA + Hexadecenoate (n-C16:1) → AMP + Hexadecenoyl-CoA (n-C16:1CoA) + Diphosphate  (cytosol)
   Genes: SEED_fig_666_1450_peg_1824

3. Fatty acid  CoA ligase  octadecenoate (FACOAL181)
   ATP + CoA + Octadecenoate (n-C18:1) → AMP + Octadecenoyl-CoA (n-C18:1CoA) + Diphosphate  (cytosol)
   Genes: SEED_fig_666_1450_peg_1824